Cardiolipin Biosynthesis CL(8:0/17:0/18:0/i-18:0) (SMP0664532)

Organism: Rattus norvegicus
Category: Metabolite Pathway / Metabolic
Propagated by homology from SMP0224022

Description
Cardiolipin (CL) is an important component of the inner mitochondrial membrane where it constitutes about 20% of the total lipid composition. It is essential for the optimal function of numerous enzymes that are involved in mitochondrial energy metabolism (Wikipedia). Cardiolipin biosynthesis occurs mainly in the mitochondria, but there also exists an alternative synthesis route for CDP-diacylglycerol that takes place in the endoplasmic reticulum. This second route may supplement this pathway. All membrane-localized enzymes are coloured dark green in the image. First, dihydroxyacetone phosphate (or glycerone phosphate) from glycolysis is used by the cytosolic enzyme glycerol-3-phosphate dehydrogenase [NAD(+)] to synthesize sn-glycerol 3-phosphate. Second, the mitochondrial outer membrane enzyme glycerol-3-phosphate acyltransferase esterifies an acyl-group to the sn-1 position of sn-glycerol 3-phosphate to form 1-acyl-sn-glycerol 3-phosphate (lysophosphatidic acid or LPA). Third, the enzyme 1-acyl-sn-glycerol-3-phosphate acyltransferase converts LPA into phosphatidic acid (PA or 1,2-diacyl-sn-glycerol 3-phosphate) by esterifying an acyl-group to the sn-2 position of the glycerol backbone. PA is then transferred to the inner mitochondrial membrane to continue cardiolipin synthesis. Fourth, magnesium-dependent phosphatidate cytidylyltransferase catalyzes the conversion of PA into CDP-diacylglycerol. Fifth, CDP-diacylglycerol--glycerol-3-phosphate 3-phosphatidyltransferase synthesizes phosphatidylglycerophosphate (PGP). Sixth, phosphatidylglycerophosphatase and protein-tyrosine phosphatase dephosphorylates PGP to form phosphatidylglycerol (PG). Last, cardiolipin synthase catalyzes the synthesis of cardiolipin by transferring a phosphatidyl group from a second CDP-diacylglycerol to PG. It requires a divalent metal cation cofactor.

References
PMID 15057822, PMID 22673903, PMID 15489334, PMID 15632090